# Base excision repair - Wolbachia endosymbiont of Drosophila santomea
KEGG pathway wer03410
Organism: Wolbachia endosymbiont of Drosophila santomea (Prokaryotes > Bacteria > Alphaproteobacteria > Wolbachia)
Projected from a reference pathway through KEGG orthologs, so not all of it need apply to this organism.
Only part of this genome's gene assignments is listed here.
Class: Genetic Information Processing > Replication and repair

Base excision repair (BER) is the predominant DNA damage repair pathway for the processing of small base lesions, derived from oxidation and alkylation damages. BER is normally defined as DNA repair initiated by lesion-specific DNA glycosylases and completed by either of the two sub-pathways: short-patch BER where only one nucleotide is replaced and long-patch BER where 2-13 nucleotides are replaced. Each sub-pathway of BER relies on the formation of protein complexes that assemble at the site of the DNA lesion and facilitate repair in a coordinated fashion. This process of complex formation appears to provide an increase in specificity and efficiency to the BER pathway, thereby facilitating the maintenance of genome integrity by preventing the accumulation of highly toxic repair intermediates.

Genes
xth (wSan_07020): Exodeoxyribonuclease III [K01142; EC 3.1.11.2]
wSan_05170: DNA ligase, NAD-dependent [K01972; EC 6.5.1.2]
mpg (wSan_07980): 3-methyladenine DNA glycosylase [K03652; EC 3.2.2.21]
recJ (wSan_02320): single-stranded-DNA-specific exonuclease [K07462; EC 3.1.-.-]
mutM (wSan_08360): Formamidopyrimidine-DNA glycosylase [K10563; EC 3.2.2.23, 4.2.99.18]
nth (wSan_05260): Endonuclease III [K10773; EC 3.2.2.-, 4.2.99.18]
wSan_01390: Uracil-DNA glycosylase-like protein [K21929; EC 3.2.2.27]
